Path2Models BMID000000142473: Biosynthesis of siderophore group nonribosomal peptides
Organism: Amycolatopsis mediterranei S699
1 reaction and 1 gene.
The model assigns no subsystems; reactions are grouped by the KEGG pathway of their KEGG reaction, so a group may be only a fragment of its pathway. Arrows are two-way because the pipeline did not curate directions.

- chorismate(2-) <-> isochorismate(2-) in the intracellular. chorismate hydroxymutase (EC 5.4.4.2, 5.4.99.6), encoded by AMES_8274. KEGG R01717.